One subsystem of AGORA2 Escherichia coli UMN026, a genome-scale metabolic model of Escherichia coli UMN026, version 2.01: 3 reactions and 1 gene.

1. a-galactosidase (melibiose), EC 3.2.1.22
   H2O + Melibiose => D-Galactose + D-glucose  (cytosol)
   Genes: ECUMN_4651

2. a-galactosidase (stachyose), EC 3.2.1.22
   H2O + Stachyose <=> D-Galactose + Raffinose  (cytosol)
   Genes: ECUMN_4651

3. Raffinose galactohydrolase, EC 3.2.1.22
   H2O + Raffinose => D-Galactose + Sucrose  (cytosol)
   Genes: ECUMN_4651

Subsystem: Plant polysaccharide degradation